Butanoate metabolism in Eubacterium hallii L2-7
Subsystem of AGORA 1.03 Eubacterium hallii L2-7, a genome-scale metabolic model of Eubacterium hallii L2-7. It holds 7 reactions and 3 genes.

- crotonoyl-CoA(4-) + H+ + NADH -> Butanoyl-CoA + NAD+ in the cytosol. acyl-CoA dehydrogenase (butanoyl-CoA), encoded by g.1364.peg.902 or g.1364.peg.2156.
- Butanal + CoA + NAD+ <-> Butanoyl-CoA + H+ + NADH in the cytosol. Butanal:NAD+ oxidoreductase, no gene assigned.
- acetate + Butanoyl-CoA -> Acetyl-CoA + butyrate in the cytosol. Butyryl-CoA:acetate CoA-transferase, no gene assigned.
- crotonoyl-CoA(4-) + Oxidized ferredoxin + 2 H+ + 2 NADH <-> Butanoyl-CoA + Reduced ferredoxin + 2 NAD+ in the cytosol. Conversion of crotonoyl-CoA to butyryl-CoA by Bcd-Etf complex, no gene assigned.
- Reduced ferredoxin [cytosol] + NAD+ [cytosol] <-> Oxidized ferredoxin [cytosol] + H+ [extracellular space] + NADH [cytosol]. Ferredoxin:NAD oxidoreductase, generating a proton motive force, no gene assigned.
- Acetoacetyl-CoA + H+ + NADPH -> (S)-3-hydroxybutanoyl-CoA(4-) + NADP+ in the cytosol. acetoacetyl-CoA reductase reversible, encoded by g.1364.peg.2605 or g.1364.peg.2605.
- (S)-3-hydroxybutanoyl-CoA(4-) <-> (R)-3-hydroxybutanoyl-CoA(4-) in the cytosol. (S)-3-Hydroxybutanoyl-coa[c] 3-epimerase, no gene assigned.